46506.0 (lanl/friendlyNets): Pyruvate metabolism
Organism: Bacteroides stercoris
5 reactions and 5 genes.
The model file names no subsystems; reactions are grouped by the subsystem or pathway that their identifiers have in BiGG, VMH, KEGG or MetaCyc, so a group may be only a fragment of its pathway.

- NAD + D-Lactate <=> NADH + Pyruvate + H+ in the cytosol. (R)-Lactate:NAD+ oxidoreductase (EC 1.1.1.28), encoded by UBE42171.1.
- ATP + Phosphate + Pyruvate => PPi + AMP + Phosphoenolpyruvate + 2 H+ in the cytosol. ATP:pyruvate,phosphate phosphotransferase (EC 2.7.9.1), encoded by UBE41640.1.
- NADP + L-Malate => NADPH + CO2 + Pyruvate in the cytosol. (S)-Malate:NADP+ oxidoreductase(oxaloacetate-decarboxylating) (EC 1.1.1.40), encoded by UBE42558.1.
- Acetyl-CoA + Formate => CoA + Pyruvate in the cytosol. Acetyl-CoA:formate C-acetyltransferase (EC 2.3.1.54), encoded by UBE41523.1.
- (R)-S-Lactoylglutathione <=> GSH + 2-Oxopropanal in the cytosol. (R)-S-Lactoylglutathione methylglyoxal-lyase (isomerizing) (EC 4.4.1.5), encoded by UBE42175.1.